pyruvate fermentation to acetone in an organism or community that the file does not name
Subsystem of C_beijerinckii_13821 (DriesClose/Validation-PaRMMoSaHN), a genome-scale metabolic model of an organism or community that the file does not name. It holds 6 reactions and 8 genes.

reaction | equation | compartment | EC | gene rule | PMID
rxn00994_c0: Butanoyl-CoA:acetoacetate CoA-transferase | Butyryl-CoA + Acetoacetate <-> Acetoacetyl-CoA + Butyrate | cytosol | 2.8.3.9 | EGBHEG_04455 and EGBHEG_04460 | -
rxn00178_c0: Acetyl-CoA:acetyl-CoA C-acetyltransferase | 2 Acetyl-CoA <-> CoA + Acetoacetyl-CoA | cytosol | 2.3.1.16, 2.3.1.9 | EGBHEG_13825 or EGBHEG_24725 | -
rxn00874_c0: butanoyl-CoA:acetyl-CoA C-butanoyltransferase | Acetyl-CoA + Butyryl-CoA <-> CoA + 3-Oxohexanoyl-CoA | cytosol | 2.3.1.9, 2.3.1.16 | EGBHEG_13825 or EGBHEG_24725 | -
rxn05938_c0: pyruvate ferredoxin oxidoreductase | H+ + CO2 + Acetyl-CoA + 2 Reducedferredoxin <-> Pyruvate + CoA + 2 Oxidizedferredoxin | cytosol | 1.2.7.1, 1.2.7.2 | EGBHEG_20805 | -
rxn10951_c0: PDH2 | 2 H+ + Pyruvate + CoA + FMN -> CO2 + Acetyl-CoA + FMNH2 | cytosol | 1.2.7.1, 1.2.7.2 | EGBHEG_20805 | -
rxn05940_c0: 2-oxobutanoate:ferredoxin 2-oxidoreductase (CoA-propionylating) | CoA + 2-Oxobutyrate + 2 Oxidizedferredoxin -> H+ + CO2 + Propionyl-CoA + 2 Reducedferredoxin | cytosol | 1.2.7.1, 1.2.7.2 | EGBHEG_01145 or EGBHEG_12370 or EGBHEG_13010 | -

Genes: EGBHEG_13825, EGBHEG_24725, EGBHEG_04455, EGBHEG_04460, EGBHEG_20805, EGBHEG_01145, EGBHEG_12370, EGBHEG_13010